Sulfur metabolism in an organism or community that the file does not name
Subsystem of SRR9220458.asm1 (Gibbons-Lab/2021_microbiome_course_data), a genome-scale metabolic model of an organism or community that the file does not name. It holds 3 reactions and 3 genes.
The model file names no subsystems; reactions are grouped by the subsystem or pathway that their identifiers have in BiGG, VMH, KEGG or MetaCyc, so a group may be only a fragment of its pathway.

1. Adenosine 5'-phosphosulfate reductase;, EC 1.8.4.10
   Adenosine 5'-phosphosulfate + Reduced thioredoxin => AMP + 2 H+ + Sulfite + Oxidized thioredoxin  (cytosol)
   Genes: k141_298_18 or k141_588_3 or k141_64_74

2. Thiosulfate Reductase, EC 2.8.1.3
   Oxidized glutathione + Hydrogen sulfide + Sulfite => 2 Reduced glutathione + Thiosulfate  (cytosol)

3. Metanesulfonate reductase  NADPH2, EC 1.8.2.2
   Methanethiol + 3 H2O + 3 NADP+ <=> 4 H+ + Methanesulfonate + 3 NADPH  (cytosol)